AGORA2 Streptococcus pneumoniae GA47760: Folate metabolism
Organism: Streptococcus pneumoniae GA47760
23 reactions and 17 genes.

reaction | equation | compartment | EC | gene rule | PMID
4-amino-4-deoxychorismate synthase | chorismate + L-glutamine => 4-amino-4-deoxychorismate + L-glutamate | cytosol | 2.6.1.85 | 760846.3.1627_21.peg or 760846.3.570_22.peg | -
4-aminobenzoate synthase | 4-amino-4-deoxychorismate => 4-Aminobenzoate + proton + Pyruvate | cytosol | 4.1.3.38 | 760846.3.570_22.peg | -
dihydropteroate synthase | 2-Amino-4-hydroxy-6-hydroxymethyl-7,8-dihydropteridine + 4-Aminobenzoate => Dihydropteroate + Water | cytosol | 2.5.1.15 | CN41_RS04275 | -
dihydrofolate synthase | ATP + Dihydropteroate + L-glutamate => ADP + 7,8-Dihydrofolate + proton + hydrogenphosphate | cytosol | 6.3.2.12 | 760846.3.163_11_19.peg or 760846.3.254_11_19.peg | -
dihydrofolate reductase | 7,8-Dihydrofolate + Nicotinamide adenine dinucleotide phosphate <=> Folate + Nicotinamide adenine dinucleotide phosphate - reduced | cytosol | 1.5.1.3 | CN41_RS09895 | -
Dihydrofolate Reductase | 7,8-Dihydrofolate + proton + Nicotinamide adenine dinucleotide phosphate - reduced <=> Nicotinamide adenine dinucleotide phosphate + 5,6,7,8-Tetrahydrofolate | cytosol | 1.5.1.3 | 760846.3.1408_12.peg | -
TetrahydrofolateL-glutamate gamma-ligase (ADP-forming) | ATP + L-glutamate + 5,6,7,8-Tetrahydrofolate => ADP + proton + hydrogenphosphate + Tetrahydrofolyl-[Glu](2) | cytosol | 6.3.2.17 | 760846.3.163_11_19.peg or 760846.3.254_11_19.peg | -
Formate-Tetrahydrofolate Ligase | ATP + Formate + 5,6,7,8-Tetrahydrofolate => 10-Formyltetrahydrofolate + ADP + hydrogenphosphate | cytosol | 6.3.2.17 | CN41_RS08335 | -
Folylpolyglutamate Synthetase (10Fthf) | 10-Formyltetrahydrofolate + ATP + 4 L-glutamate => 10-formyltetrahydrofolate-[Glu](5) + ADP + 3 Water + proton + hydrogenphosphate | cytosol | 6.3.2.17 | (CN41_RS03825 or CN41_RS04280) and (CN41_RS03825 or CN41_RS04280) | -
Methenyltetrahydrofolate Cyclohydrolase | Water + 5,10-Methenyltetrahydrofolate <=> 10-Formyltetrahydrofolate + proton | cytosol | 3.5.4.9 | CN41_RS08335 or (CN41_RS06450 and CN41_RS06450) | -
dihydropteroate synthase | 2-Amino-4-hydroxy-6-hydroxymethyl-7,8-dihydropteridine diphosphate + 4-Aminobenzoate => Dihydropteroate + Diphosphate | cytosol | 2.5.1.15 | 760846.3.253.peg | -
Meso-diaminopimelate D-dehydrogenase | meso-2,6-Diaminoheptanedioate + Water + Nicotinamide adenine dinucleotide phosphate <=> proton + L-2-Amino-6-oxopimelate + Nicotinamide adenine dinucleotide phosphate - reduced + Ammonium | cytosol | 1.4.1.16 | 760846.3.1778.peg | -
Dihydroneopterin triphosphate pyrophosphatase | 7,8-dihydroneopterin 3-triphosphate(4-) + Water => Dihydroneopterin monophosphate + proton + Diphosphate | cytosol | 3.6.1.- | - | -
Dihydroneopterin monophosphate dephosphorylase | Dihydroneopterin monophosphate + Water => Dihydroneopterin + hydrogenphosphate | cytosol | 3.6.1.- | - | -
dihydroneopterin aldolase | Dihydroneopterin => 2-Amino-4-hydroxy-6-hydroxymethyl-7,8-dihydropteridine + glycolaldehyde | cytosol | 4.1.2.25 | 760846.3.256_7.peg | -
2-amino-4-hydroxy-6-hydroxymethyldihydropteridine diphosphokinase | 2-Amino-4-hydroxy-6-hydroxymethyl-7,8-dihydropteridine + ATP => 2-Amino-4-hydroxy-6-hydroxymethyl-7,8-dihydropteridine diphosphate + AMP + proton | cytosol | 2.7.6.3 | 760846.3.256_7.peg | -
5-Formethyltetrahydrofolate Cyclo-Ligase | 5-formyltetrahydrofolate(2-) + ATP => ADP + 5,10-Methenyltetrahydrofolate + hydrogenphosphate | cytosol | 6.3.3.2 | CN41_RS12520 | -
Methylenetetrahydrofolate Dehydrogenase (NADP) | 5,10-Methylenetetrahydrofolate + Nicotinamide adenine dinucleotide phosphate <=> 5,10-Methenyltetrahydrofolate + Nicotinamide adenine dinucleotide phosphate - reduced | cytosol | 1.5.1.5 | CN41_RS06450 and CN41_RS06450 | -
methylenetetrahydrofolate reductase NADPH2 | 5-Methyltetrahydrofolate + Nicotinamide adenine dinucleotide phosphate <=> 2 proton + 5,10-Methylenetetrahydrofolate + Nicotinamide adenine dinucleotide phosphate - reduced | cytosol | 1.5.1.20 | CN41_RS05430 | -
GTP 7, 8-8, 9-Dihydrolase | GTP + Water => Formamidopyrimidine nucleoside triphosphate | cytosol | 3.5.4.16 | CN41_RS04285 | -
Formamidopyrimidine Nucleoside Triphosphate 7, 8-8, 9-Dihydrolase | Formamidopyrimidine nucleoside triphosphate + Water => 2,5-Diaminopyrimidine nucleoside triphosphate + Formate + proton | cytosol | 3.5.4.16 | CN41_RS04285 | -
GTP 7, 8-8, 9-Dihydrolase | 2,5-Diaminopyrimidine nucleoside triphosphate => 2,5-Diamino-6-(5-triphosphoryl-3,4-trihydroxy-2-oxopentyl)- amino-4-oxopyrimidine | cytosol | 3.5.4.16 | CN41_RS04285 | -
2-Amino-4-Hydroxy-6- (Erythro-1, 2, 3-Trihydroxypropyl) Dihydropteridine Triphosphate 7, 8-8, 9-Dihydrolase | 7,8-dihydroneopterin 3-triphosphate(4-) + Water => 2,5-Diamino-6-(5-triphosphoryl-3,4-trihydroxy-2-oxopentyl)- amino-4-oxopyrimidine | cytosol | 3.5.4.16 | CN41_RS04285 | -